# Degradation of aromatic compounds - Paraburkholderia tropica
KEGG pathway ptro01220
Organism: Paraburkholderia tropica (Prokaryotes > Bacteria > Betaproteobacteria > Paraburkholderia)
Genes are placed on KEGG's reference pathway by orthology. The organism may not use every step.
Only part of this genome's gene assignments is listed here.
Class: Pathway map

Benzoate degradation, benzoate => catechol / methylbenzoate => methylcatechol (module M00551, complete in this genome)
(1) Benzoate => (1R,6S)-1,6-Dihydroxycyclohexa-2,4-diene-1-carboxylate. Benzoate + NADH + H+ + Oxygen <=> (1R,6S)-1,6-Dihydroxycyclohexa-2,4-diene-1-carboxylate + NAD+ (R05621, EC 1.14.12.10). Catalysed by benzoate/toluate 1,2-dioxygenase subunit alpha: G5S35_36195; benzoate/toluate 1,2-dioxygenase subunit beta: benB (G5S35_36190); benzoate/toluate 1,2-dioxygenase reductase component: G5S35_36185.
(2) (1R,6S)-1,6-Dihydroxycyclohexa-2,4-diene-1-carboxylate => Catechol. (1R,6S)-1,6-Dihydroxycyclohexa-2,4-diene-1-carboxylate + NAD+ <=> Catechol + NADH + CO2 + H+ (R00813, EC 1.3.1.25). Catalysed by dihydroxycyclohexadiene carboxylate dehydrogenase: G5S35_36180.
(3) New starting compound: Toluate => cis-1,2-Dihydroxy-4-methylcyclohexa-3,5-diene-1-carboxylate. Toluate + Oxygen + NADH + H+ <=> cis-1,2-Dihydroxy-4-methylcyclohexa-3,5-diene-1-carboxylate + NAD+ (R05290, EC 1.14.12.-). Catalysed by benzoate/toluate 1,2-dioxygenase subunit alpha: G5S35_36195; benzoate/toluate 1,2-dioxygenase subunit beta: benB; benzoate/toluate 1,2-dioxygenase reductase component: G5S35_36185.
(4) cis-1,2-Dihydroxy-4-methylcyclohexa-3,5-diene-1-carboxylate => 4-Methylcatechol. cis-1,2-Dihydroxy-4-methylcyclohexa-3,5-diene-1-carboxylate + NAD+ <=> 4-Methylcatechol + CO2 + NADH + H+ (R05292, EC 1.3.1.67). Catalysed by dihydroxycyclohexadiene carboxylate dehydrogenase: G5S35_36180.
(5) New starting compound: o-Toluate => 1,2-Dihydroxy-6-methylcyclohexa-3,5-dienecarboxylate. o-Toluate + Oxygen + NADH + H+ <=> 1,2-Dihydroxy-6-methylcyclohexa-3,5-dienecarboxylate + NAD+ (R05428, EC 1.14.12.-). Catalysed by benzoate/toluate 1,2-dioxygenase subunit alpha: G5S35_36195; benzoate/toluate 1,2-dioxygenase subunit beta: benB; benzoate/toluate 1,2-dioxygenase reductase component: G5S35_36185.
(6) 1,2-Dihydroxy-6-methylcyclohexa-3,5-dienecarboxylate => 2,3-Dihydroxytoluene. 1,2-Dihydroxy-6-methylcyclohexa-3,5-dienecarboxylate + NAD+ <=> 2,3-Dihydroxytoluene + NADH + CO2 + H+ (R05314, EC 1.3.1.68). Catalysed by dihydroxycyclohexadiene carboxylate dehydrogenase: G5S35_36180.
(7) New starting compound: m-Methylbenzoate => 1,6-Dihydroxy-5-methylcyclohexa-2,4-dienecarboxylate. m-Methylbenzoate + NADH + Oxygen + H+ <=> 1,6-Dihydroxy-5-methylcyclohexa-2,4-dienecarboxylate + NAD+ (R05665, EC 1.14.12.-). Catalysed by benzoate/toluate 1,2-dioxygenase subunit alpha: G5S35_36195; benzoate/toluate 1,2-dioxygenase subunit beta: benB; benzoate/toluate 1,2-dioxygenase reductase component: G5S35_36185.
(8) 1,6-Dihydroxy-5-methylcyclohexa-2,4-dienecarboxylate => 2,3-Dihydroxytoluene. 1,6-Dihydroxy-5-methylcyclohexa-2,4-dienecarboxylate + NAD+ <=> 2,3-Dihydroxytoluene + CO2 + NADH + H+ (R05309, EC 1.3.1.-). Catalysed by dihydroxycyclohexadiene carboxylate dehydrogenase: G5S35_36180.

Trans-cinnamate degradation, trans-cinnamate => acetyl-CoA (module M00545, complete in this genome)
(1) trans-Cinnamate => cis-3-(3-Carboxyethenyl)-3,5-cyclohexadiene-1,2-diol. trans-Cinnamate + Oxygen + NADH + H+ <=> cis-3-(3-Carboxyethenyl)-3,5-cyclohexadiene-1,2-diol + NAD+ (R06783, EC 1.14.12.19). Catalysed by 3-phenylpropionate/trans-cinnamate dioxygenase ferredoxin reductase component: G5S35_14885, G5S35_28465, G5S35_32825; 3-phenylpropionate/trans-cinnamate dioxygenase ferredoxin component: G5S35_24715, G5S35_32885.
(2) cis-3-(3-Carboxyethenyl)-3,5-cyclohexadiene-1,2-diol => trans-2,3-Dihydroxycinnamate. Reaction R06785.
(3) From the substrate of step 1: trans-Cinnamate => trans-3-Hydroxycinnamate. Reaction R06781.
(4) trans-3-Hydroxycinnamate => trans-2,3-Dihydroxycinnamate. trans-3-Hydroxycinnamate + Oxygen + NADH + H+ <=> trans-2,3-Dihydroxycinnamate + H2O + NAD+ (R06787, EC 1.14.13.127). Catalysed by 3-(3-hydroxy-phenyl)propionate hydroxylase: G5S35_17310, G5S35_20455, G5S35_21470.
(5) trans-2,3-Dihydroxycinnamate => 2-Hydroxy-6-ketononatrienedioate. trans-2,3-Dihydroxycinnamate + Oxygen <=> 2-Hydroxy-6-ketononatrienedioate (R06788, EC 1.13.11.16). Catalysed by 2,3-dihydroxyphenylpropionate 1,2-dioxygenase: G5S35_21475.
(6) 2-Hydroxy-6-ketononatrienedioate => 2-Hydroxy-2,4-pentadienoate. 2-Hydroxy-6-ketononatrienedioate + H2O <=> 2-Hydroxy-2,4-pentadienoate + Fumarate (R06789, EC 3.7.1.14). Catalysed by 2-hydroxy-6-oxonona-2,4-dienedioate hydrolase: G5S35_21500.
(7) 2-Hydroxy-2,4-pentadienoate => 4-Hydroxy-2-oxopentanoate. 2-Hydroxy-2,4-pentadienoate + H2O <=> 4-Hydroxy-2-oxopentanoate (R02601, EC 4.2.1.80). Catalysed by 2-keto-4-pentenoate hydratase: G5S35_07035, mhpD (G5S35_21480).
(8) 4-Hydroxy-2-oxopentanoate => Acetaldehyde. Acetaldehyde + Pyruvate <=> 4-Hydroxy-2-oxopentanoate (R00750, EC 4.1.3.39). Catalysed by 4-hydroxy 2-oxovalerate aldolase: dmpG (G5S35_21490).
(9) Acetaldehyde => Acetyl-CoA. Acetaldehyde + CoA + NAD+ <=> Acetyl-CoA + NADH + H+ (R00228, EC 1.2.1.10). Catalysed by acetaldehyde dehydrogenase / alcohol dehydrogenase: adhE (G5S35_30260); acetaldehyde dehydrogenase: G5S35_21485.

Homoprotocatechuate degradation, homoprotocatechuate => 2-oxohept-3-enedioate (module M00533, complete in this genome)
(1) 3,4-Dihydroxyphenylacetate => 2-Hydroxy-5-carboxymethylmuconate semialdehyde. 3,4-Dihydroxyphenylacetate + Oxygen <=> 2-Hydroxy-5-carboxymethylmuconate semialdehyde (R03303, EC 1.13.11.15). Catalysed by 3,4-dihydroxyphenylacetate 2,3-dioxygenase: hpaD (G5S35_21195).
(2) 2-Hydroxy-5-carboxymethylmuconate semialdehyde => 5-Carboxymethyl-2-hydroxymuconate. 2-Hydroxy-5-carboxymethylmuconate semialdehyde + NAD+ + H2O <=> 5-Carboxymethyl-2-hydroxymuconate + NADH + H+ (R04418, EC 1.2.1.60). Catalysed by 5-carboxymethyl-2-hydroxymuconic-semialdehyde dehydrogenase: hpaE (G5S35_21200).
(3) 5-Carboxymethyl-2-hydroxymuconate <=> 5-Carboxy-2-oxohept-3-enedioate (R04379, EC 5.3.3.10). Catalysed by 5-carboxymethyl-2-hydroxymuconate isomerase: G5S35_21190.
(4) 5-Carboxy-2-oxohept-3-enedioate => 2-Hydroxyhepta-2,4-dienedioate. 5-Carboxy-2-oxohept-3-enedioate <=> 2-Hydroxyhepta-2,4-dienedioate + CO2 (R04380, EC 4.1.1.68). Catalysed by 5-oxopent-3-ene-1,2,5-tricarboxylate decarboxylase / 2-hydroxyhepta-2,4-diene-1,7-dioate isomerase: G5S35_21205, G5S35_21210.
(5) 2-Hydroxyhepta-2,4-dienedioate => 2-Oxohept-3-enedioate. 2-Oxohept-3-enedioate <=> 2-Hydroxyhepta-2,4-dienedioate (R04134, EC 5.3.3.-). Catalysed by 5-oxopent-3-ene-1,2,5-tricarboxylate decarboxylase / 2-hydroxyhepta-2,4-diene-1,7-dioate isomerase: G5S35_21205, G5S35_21210.

Catechol ortho-cleavage, catechol => 3-oxoadipate (module M00568, complete in this genome)
(1) Catechol => cis,cis-Muconate. Catechol + Oxygen <=> cis,cis-Muconate (R00817, EC 1.13.11.1). Catalysed by catechol 1,2-dioxygenase: catA (G5S35_36200).
(2) cis,cis-Muconate <=> (S)-5-Oxo-2,5-dihydrofuran-2-acetate (R06989, EC 5.5.1.1). Catalysed by muconate cycloisomerase: G5S35_36210.
(3) (S)-5-Oxo-2,5-dihydrofuran-2-acetate <=> 2-Oxo-2,3-dihydrofuran-5-acetate (R06990, EC 5.3.3.4). Catalysed by muconolactone D-isomerase: catC (G5S35_22855), catC (G5S35_36205).
(4) 2-Oxo-2,3-dihydrofuran-5-acetate => 3-Oxoadipate. 2-Oxo-2,3-dihydrofuran-5-acetate + H2O <=> 3-Oxoadipate (R02991, EC 3.1.1.24). Catalysed by 3-oxoadipate enol-lactonase: pcaD (G5S35_00870), pcaD (G5S35_16280), G5S35_34195.

Xylene degradation, xylene => methylbenzoate (module M00537, partly present)
(1) p-Xylene => 4-Methylbenzyl alcohol. Reaction R05288.
(2) 4-Methylbenzyl alcohol => p-Tolualdehyde. 4-Methylbenzyl alcohol + NAD+ <=> p-Tolualdehyde + NADH + H+ (R05282, EC 1.1.1.90). Catalysed by aryl-alcohol dehydrogenase: G5S35_15895.
(3) p-Tolualdehyde => Toluate. p-Tolualdehyde + NADP+ + H2O <=> Toluate + NADPH + H+ (R05289, EC 1.2.1.28). Catalysed by benzaldehyde dehydrogenase (NAD): G5S35_15900.
(4) New starting compound: o-Xylene => 2-Methylbenzyl alcohol. Reaction R05442.
(5) 2-Methylbenzyl alcohol => 2-Methylbenzaldehyde. 2-Methylbenzyl alcohol + NAD+ <=> 2-Methylbenzaldehyde + NADH + H+ (R05348, EC 1.1.1.90). Catalysed by aryl-alcohol dehydrogenase: G5S35_15895.
(6) 2-Methylbenzaldehyde => o-Toluate. 2-Methylbenzaldehyde + NADP+ + H2O <=> o-Toluate + NADPH + H+ (R05663, EC 1.2.1.28). Catalysed by benzaldehyde dehydrogenase (NAD): G5S35_15900.
(7) New starting compound: m-Xylene => 3-Methylbenzyl alcohol. Reaction R05443.
(8) 3-Methylbenzyl alcohol => 3-Methylbenzaldehyde. 3-Methylbenzyl alcohol + NAD+ <=> 3-Methylbenzaldehyde + NADH + H+ (R05347, EC 1.1.1.90). Catalysed by aryl-alcohol dehydrogenase: G5S35_15895.
(9) 3-Methylbenzaldehyde => m-Methylbenzoate. 3-Methylbenzaldehyde + NADP+ + H2O <=> m-Methylbenzoate + NADPH + H+ (R05664, EC 1.2.1.28). Catalysed by benzaldehyde dehydrogenase (NAD): G5S35_15900.

Toluene degradation, toluene => benzoate (module M00538, partly present)
(1) Toluene => Benzyl alcohol. Reaction R02550.
(2) Benzyl alcohol => Benzaldehyde. Benzyl alcohol + NAD+ <=> Benzaldehyde + NADH + H+ (R01763, EC 1.1.1.90). Catalysed by aryl-alcohol dehydrogenase: G5S35_15895.
(3) Benzaldehyde => Benzoate. Benzaldehyde + NAD+ + H2O <=> Benzoate + NADH + H+ (R01419, EC 1.2.1.28). Catalysed by benzaldehyde dehydrogenase (NAD): G5S35_15900.

Further reactions
- 2-Hydroxymuconate <=> gamma-Oxalocrotonate (R03966, EC 5.3.2.6). Catalysed by 4-oxalocrotonate tautomerase: G5S35_16790, G5S35_18865, G5S35_35095.
- 2-Hydroxy-5-methyl-cis,cis-muconate <=> 2-Oxo-5-methyl-cis-muconate (R05389, EC 5.3.2.6). Catalysed by 4-oxalocrotonate tautomerase: G5S35_16790, G5S35_18865, G5S35_35095.
- 2-Hydroxycyclohexane-1-carbonyl-CoA => 2-Oxocyclohexane-1-carbonyl-CoA. 2-Hydroxycyclohexane-1-carbonyl-CoA + NAD+ <=> 2-Oxocyclohexane-1-carbonyl-CoA + NADH + H+ (R05582, EC 1.1.1.-). Catalysed by 2-hydroxycyclohexanecarboxyl-CoA dehydrogenase: badH (G5S35_36605).
- 2-Oxocyclohexane-1-carbonyl-CoA => Pimeloyl-CoA. 2-Oxocyclohexane-1-carbonyl-CoA + H2O <=> Pimeloyl-CoA (R05592, EC 3.1.2.-). Catalysed by 2-ketocyclohexanecarboxyl-CoA hydrolase: badI (G5S35_36600).
- Succinate + 2-Hydroxy-2,4-pentadienoate => 2-Hydroxy-6-oxonona-2,4-diene-1,9-dioate. 2-Hydroxy-2,4-pentadienoate + Succinate <=> 2-Hydroxy-6-oxonona-2,4-diene-1,9-dioate + H2O (R02603, EC 3.7.1.14). Catalysed by 2-hydroxy-6-oxonona-2,4-dienedioate hydrolase: G5S35_21500.
- 4-Methylcatechol => 3-Methyl-cis,cis-hexadienedioate. 4-Methylcatechol + Oxygen <=> 3-Methyl-cis,cis-hexadienedioate (R05299, EC 1.13.11.1). Catalysed by catechol 1,2-dioxygenase: catA.
- 3-Methyl-cis,cis-hexadienedioate <=> 3-Methylmuconolactone (R09229, EC 5.5.1.1). Catalysed by muconate cycloisomerase: G5S35_36210.
- Toluate => cis-1,2-Dihydroxy-4-methylcyclohexa-3,5-diene-1-carboxylate. Toluate + Oxygen + NADPH + H+ <=> cis-1,2-Dihydroxy-4-methylcyclohexa-3,5-diene-1-carboxylate + NADP+ (R05291, EC 1.14.12.-). Catalysed by benzoate/toluate 1,2-dioxygenase subunit alpha: G5S35_36195; benzoate/toluate 1,2-dioxygenase subunit beta: benB; benzoate/toluate 1,2-dioxygenase reductase component: G5S35_36185.
- cis-1,2-Dihydroxy-4-methylcyclohexa-3,5-diene-1-carboxylate => 4-Methylcatechol. cis-1,2-Dihydroxy-4-methylcyclohexa-3,5-diene-1-carboxylate + NADP+ <=> 4-Methylcatechol + CO2 + NADPH + H+ (R05293, EC 1.3.1.67). Catalysed by dihydroxycyclohexadiene carboxylate dehydrogenase: G5S35_36180.
- 3,4-Dihydroxybenzoate => 3-Carboxy-cis,cis-muconate. 3,4-Dihydroxybenzoate + Oxygen <=> 3-Carboxy-cis,cis-muconate (R01631, EC 1.13.11.3). Catalysed by protocatechuate 3,4-dioxygenase, alpha subunit: pcaG (G5S35_17410); protocatechuate 3,4-dioxygenase, beta subunit: pcaH (G5S35_17405).
- 3-Carboxy-cis,cis-muconate => 2-Carboxy-2,5-dihydro-5-oxofuran-2-acetate. 2-Carboxy-2,5-dihydro-5-oxofuran-2-acetate <=> 3-Carboxy-cis,cis-muconate (R03307, EC 5.5.1.2). Catalysed by 3-carboxy-cis,cis-muconate cycloisomerase: G5S35_16285.
- 2-Carboxy-2,5-dihydro-5-oxofuran-2-acetate => 2-Oxo-2,3-dihydrofuran-5-acetate. 2-Carboxy-2,5-dihydro-5-oxofuran-2-acetate <=> 2-Oxo-2,3-dihydrofuran-5-acetate + CO2 (R03470, EC 4.1.1.44). Catalysed by 4-carboxymuconolactone decarboxylase: G5S35_15430, pcaC (G5S35_16275), G5S35_18080, G5S35_28055, G5S35_32130, G5S35_35255, G5S35_38675.
- 4-Hydroxybenzoate => 3,4-Dihydroxybenzoate. 4-Hydroxybenzoate + Oxygen + NADPH + H+ <=> 3,4-Dihydroxybenzoate + NADP+ + H2O (R01298, EC 1.14.13.2). Catalysed by p-hydroxybenzoate 3-monooxygenase: G5S35_18440.
- Benzoate => (1R,6S)-1,6-Dihydroxycyclohexa-2,4-diene-1-carboxylate. Benzoate + NADPH + H+ + Oxygen <=> (1R,6S)-1,6-Dihydroxycyclohexa-2,4-diene-1-carboxylate + NADP+ (R05622, EC 1.14.12.10). Catalysed by benzoate/toluate 1,2-dioxygenase subunit alpha: G5S35_36195; benzoate/toluate 1,2-dioxygenase subunit beta: benB; benzoate/toluate 1,2-dioxygenase reductase component: G5S35_36185.
- 3-Hydroxybenzaldehyde => 3-Hydroxybenzoate. 3-Hydroxybenzaldehyde + NAD+ + H2O <=> 3-Hydroxybenzoate + NADH + H+ (R07667, EC 1.2.1.28). Catalysed by benzaldehyde dehydrogenase (NAD): G5S35_15900.
- Phenol => 4-Hydroxybenzoate. 4-Hydroxybenzoate <=> Phenol + CO2 (R01238, EC 4.1.1.61). Catalysed by flavin prenyltransferase: G5S35_12870, G5S35_30215, G5S35_35050.
- epsilon-Caprolactone => 6-Hydroxyhexanoic acid. epsilon-Caprolactone + H2O <=> 6-Hydroxyhexanoic acid (R03751, EC 3.1.1.17). Catalysed by gluconolactonase: G5S35_29430, G5S35_32525, G5S35_34175, G5S35_36400.
- 2-Chloromaleylacetate => 2-Maleylacetate. 2-Chloromaleylacetate + NADH <=> 2-Maleylacetate + NAD+ + Cl- (R05355, EC 1.3.1.32). Catalysed by maleylacetate reductase: G5S35_15150.
- 3-(3-Hydroxyphenyl)propanoic acid => 3-(2,3-Dihydroxyphenyl)propanoate. 3-(3-Hydroxyphenyl)propanoic acid + Oxygen + NADH + H+ <=> 3-(2,3-Dihydroxyphenyl)propanoate + H2O + NAD+ (R06786, EC 1.14.13.127). Catalysed by 3-(3-hydroxy-phenyl)propionate hydroxylase: G5S35_17310, G5S35_20455, G5S35_21470.
- 3-(2,3-Dihydroxyphenyl)propanoate => 2-Hydroxy-6-oxonona-2,4-diene-1,9-dioate. 3-(2,3-Dihydroxyphenyl)propanoate + Oxygen <=> 2-Hydroxy-6-oxonona-2,4-diene-1,9-dioate (R04376, EC 1.13.11.16). Catalysed by 2,3-dihydroxyphenylpropionate 1,2-dioxygenase: G5S35_21475.
- Phenylpropanoate => cis-3-(Carboxy-ethyl)-3,5-cyclo-hexadiene-1,2-diol. Phenylpropanoate + Oxygen + NADH + H+ <=> cis-3-(Carboxy-ethyl)-3,5-cyclo-hexadiene-1,2-diol + NAD+ (R06782, EC 1.14.12.19). Catalysed by 3-phenylpropionate/trans-cinnamate dioxygenase ferredoxin reductase component: G5S35_14885, G5S35_28465, G5S35_32825; 3-phenylpropionate/trans-cinnamate dioxygenase ferredoxin component: G5S35_24715, G5S35_32885.
- 1-Hydroxymethylnaphthalene => 1-Naphthaldehyde. 1-Hydroxymethylnaphthalene + NAD+ <=> 1-Naphthaldehyde + NADH + H+ (R06917, EC 1.1.1.1). Catalysed by S-(hydroxymethyl)glutathione dehydrogenase / alcohol dehydrogenase: G5S35_27515; acetaldehyde dehydrogenase / alcohol dehydrogenase: adhE; alcohol dehydrogenase, propanol-preferring: G5S35_15010, G5S35_15530, adhP (G5S35_17780).
- (2-Naphthyl)methanol => 2-Naphthaldehyde. (2-Naphthyl)methanol + NAD+ <=> 2-Naphthaldehyde + NADH + H+ (R06927, EC 1.1.1.1). Catalysed by S-(hydroxymethyl)glutathione dehydrogenase / alcohol dehydrogenase: G5S35_27515; acetaldehyde dehydrogenase / alcohol dehydrogenase: adhE; alcohol dehydrogenase, propanol-preferring: G5S35_15010, G5S35_15530, adhP.
- 2-Bromomaleylacetate => 2-Maleylacetate. 2-Bromomaleylacetate + NADH + H+ <=> 2-Maleylacetate + NAD+ + Bromide (R07781, EC 1.3.1.32). Catalysed by maleylacetate reductase: G5S35_15150.
- 2-Fluorobenzoate => 6-Fluorocyclohexadiene-cis,cis-1,2-diol-1-carboxylate. 2-Fluorobenzoate + NADH + H+ + Oxygen <=> 6-Fluorocyclohexadiene-cis,cis-1,2-diol-1-carboxylate + NAD+ (R08101, EC 1.14.12.10). Catalysed by benzoate/toluate 1,2-dioxygenase subunit alpha: G5S35_36195; benzoate/toluate 1,2-dioxygenase subunit beta: benB; benzoate/toluate 1,2-dioxygenase reductase component: G5S35_36185.
- 3-Fluorobenzoate => 5-Fluorocyclohexadiene-cis,cis-1,2-diol-1-carboxylate. 3-Fluorobenzoate + NADH + H+ + Oxygen <=> 5-Fluorocyclohexadiene-cis,cis-1,2-diol-1-carboxylate + NAD+ (R08109, EC 1.14.12.10). Catalysed by benzoate/toluate 1,2-dioxygenase subunit alpha: G5S35_36195; benzoate/toluate 1,2-dioxygenase subunit beta: benB; benzoate/toluate 1,2-dioxygenase reductase component: G5S35_36185.
- 5-Fluorocyclohexadiene-cis,cis-1,2-diol-1-carboxylate => 4-Fluorocatechol. 5-Fluorocyclohexadiene-cis,cis-1,2-diol-1-carboxylate + NAD+ <=> 4-Fluorocatechol + NADH + CO2 + H+ (R08112, EC 1.3.1.25). Catalysed by dihydroxycyclohexadiene carboxylate dehydrogenase: G5S35_36180.
- 4-Fluorobenzoate => 4-Fluorocyclohexadiene-cis,cis-1,2-diol-1-carboxylate. 4-Fluorobenzoate + NADH + H+ + Oxygen <=> 4-Fluorocyclohexadiene-cis,cis-1,2-diol-1-carboxylate + NAD+ (R08110, EC 1.14.12.10). Catalysed by benzoate/toluate 1,2-dioxygenase subunit alpha: G5S35_36195; benzoate/toluate 1,2-dioxygenase subunit beta: benB; benzoate/toluate 1,2-dioxygenase reductase component: G5S35_36185.
- 4-Fluorocyclohexadiene-cis,cis-1,2-diol-1-carboxylate => 4-Fluorocatechol. 4-Fluorocyclohexadiene-cis,cis-1,2-diol-1-carboxylate + NAD+ <=> 4-Fluorocatechol + NADH + CO2 + H+ (R08113, EC 1.3.1.25). Catalysed by dihydroxycyclohexadiene carboxylate dehydrogenase: G5S35_36180.

Modules complete in this genome
- Homoprotocatechuate degradation, homoprotocatechuate => 2-oxohept-3-enedioate (M00533)
- Trans-cinnamate degradation, trans-cinnamate => acetyl-CoA (M00545)
- Benzoate degradation, benzoate => catechol / methylbenzoate => methylcatechol (M00551)
- Catechol ortho-cleavage, catechol => 3-oxoadipate (M00568)
